# De Novo Triacylglycerol Biosynthesis TG(i-24:0/a-17:0/22:0) (SMP0042896, PW043800)

Organism: Homo sapiens
Category: Metabolic

## Description
A triglyceride (TG, triacylglycerol, TAG, or triacylglyceride) is an ester derived from glycerol and three fatty acids. Triglycerides are the main constituents of body fat in humans and other animals, as well as vegetable fat. They are also present in the blood to enable the bidirectional transference of adipose fat and blood glucose from the liver, and are a major component of human skin oils. (Wikipedia) De novo biosynthesis of triglycerides is also known as the phosphatidic acid pathway, and it is mainly associated with the liver and adipose tissue. All membrane-localized enzymes are coloured dark green in the image. First, dihydroxyacetone phosphate (or glycerone phosphate) from glycolysis is used by the cytosolic enzyme glycerol-3-phosphate dehydrogenase [NAD(+)] to synthesize sn-glycerol 3-phosphate. Second, the mitochondrial outer membrane enzyme glycerol-3-phosphate acyltransferase esterifies an acyl-group to the sn-1 position of sn-glycerol 3-phosphate to form 1-acyl-sn-glycerol 3-phosphate (lysophosphatidic acid or LPA). The next three steps are localized to the endoplasmic reticulum membrane. The enzyme 1-acyl-sn-glycerol-3-phosphate acyltransferase converts LPA into phosphatidic acid (1,2-diacyl-sn-glycerol 3-phosphate) by esterifying an acyl-group to the sn-2 position of the glycerol backbone. Next, magnesium-dependent phosphatidate phosphatase catalyzes the conversion of phosphatidic acid into diacylglycerol. Last, the enzyme diacylglycerol O-acyltransferase synthesizes triacylglycerol from diacylglycerol and a fatty acyl-CoA.

## Reactions and transport
1. NADH + Dihydroxyacetone phosphate + Hydrogen Ion => NAD + Glycerol 3-phosphate; catalysed by Glycerol-3-phosphate dehydrogenase [NAD(+)], cytoplasmic (GPD1)
2. Isotetracosanoyl-CoA + Glycerol 3-phosphate => Coenzyme A + LPA(i-24:0/0:0); catalysed by Glycerol-3-phosphate acyltransferase 1, mitochondrial (GPAM)
3. Anteisoheptadecanoyl-CoA + LPA(i-24:0/0:0) => Coenzyme A + PA(i-24:0/a-17:0); catalysed by 1-acyl-sn-glycerol-3-phosphate acyltransferase alpha (AGPAT1)
4. Water + PA(i-24:0/a-17:0) => DG(i-24:0/a-17:0/0:0) + Phosphate; catalysed by Phosphatidate phosphatase LPIN1 (LPIN1)
5. Docosanoyl-CoA + DG(i-24:0/a-17:0/0:0) => Coenzyme A + TG(i-24:0/a-17:0/22:0); catalysed by Diacylglycerol O-acyltransferase 1 (DGAT1)

## Linked pathways
Glycolysis via Dihydroxyacetone phosphate

## Proteins
Glycerol-3-phosphate acyltransferase 1, mitochondrial (GPAM, Q9HCL2); Glycerol-3-phosphate dehydrogenase [NAD(+)], cytoplasmic (GPD1, P21695); 1-acyl-sn-glycerol-3-phosphate acyltransferase alpha (AGPAT1, Q99943); Diacylglycerol O-acyltransferase 1 (DGAT1, O75907); Phosphatidate phosphatase LPIN1 (LPIN1, Q14693)

## Metabolites
Anteisoheptadecanoyl-CoA; Coenzyme A; DG(i-24:0/a-17:0/0:0); Dihydroxyacetone phosphate; Docosanoyl-CoA; Glycerol 3-phosphate; Hydrogen Ion; Isotetracosanoyl-CoA; LPA(i-24:0/0:0); NAD; NADH; PA(i-24:0/a-17:0); Phosphate; TG(i-24:0/a-17:0/22:0); Water

## References
PMID 18238778, PMID 21873652, PMID 16214399, PMID 8944226, PMID 24549054, PMID 7772607, PMID 14702039, PMID 17974005